One subsystem of Pseudomonas_SEED_model (SystemsBioinformatics/pub-data), a genome-scale metabolic model of Pseudomonas putida KT2440: 11 reactions and 9 genes.
The model file names no subsystems; reactions are grouped by the subsystem or pathway that their identifiers have in BiGG, VMH, KEGG or MetaCyc, so a group may be only a fragment of its pathway.

reaction | equation | compartment | EC | gene rule | PMID
R06913 | H2O + 2-Hydroxy-3-methylbenzalpyruvate ⇌ Pyruvate + 3-Methylsalicylaldehyde | cytosol_0 | 4.2.1.- | PP_3358 | -
R06934 | H2O + 2-Hydroxy-4-hydroxymethylbenzalpyruvate ⇌ Pyruvate + 4-Hydroxymethylsalicylaldehyde | cytosol_0 | 4.2.1.- | PP_3358 | -
R06923 | H2O + 2-Hydroxy-3-carboxybenzalpyruvate ⇌ Pyruvate + 3-Formylsalicylic acid | cytosol_0 | 4.2.1.- | PP_3358 | -
R06935 | H2O + NAD + 4-Hydroxymethylsalicylaldehyde ⇌ 2 H+ + NADH + 4-Hydroxymethylsalicylate | cytosol_0 | 1.2.1.- | PP_1989 or PP_1147 | -
R06914 | H2O + NAD + 3-Methylsalicylaldehyde ⇌ 2 H+ + NADH + 3-Methylsalicylate | cytosol_0 | 1.2.1.- | PP_1989 or PP_1147 | -
2 naphthylmethanol NAD plus oxidoreductase | NAD + (2-Naphthyl)methanol ⇌ H+ + NADH + 2-Naphthaldehyde | cytosol_0 | 1.1.1.1 | PP_2650 or PP_3839 or PP_2682 or PP_4760 or PP_2426 or PP_2049 | -
R06928 | H2O + NAD + 2-Naphthaldehyde ⇌ 2 H+ + NADH + 2-Naphthoic acid | cytosol_0 | 1.2.1.- | PP_1989 or PP_1147 | -
R06906 | H2O + Naphthyl-2-methylene-succinyl-CoA ⇌ Naphthyl-2-hydroxymethyl-succinyl CoA | cytosol_0 | 4.2.1.- | PP_3358 | -
salicylaldehyde NAD plus oxidoreductase | H2O + NAD + Salicylaldehyde ⇌ 2 H+ + NADH + SALC | cytosol_0 | 1.2.1.-, 1.2.1.65 | PP_1147 or PP_1989 | -
1 hydroxymethylnaphthalene NAD plus oxidoreductase | NAD + 1-Naphthalenemethanol ⇌ H+ + NADH + 1-Naphthaldehyde | cytosol_0 | 1.1.1.1 | PP_3839 or PP_2650 or PP_4760 or PP_2682 or PP_2049 or PP_2426 | -
R06918 | H2O + NAD + 1-Naphthaldehyde ⇌ 2 H+ + NADH + 1-Naphthoic acid | cytosol_0 | 1.2.1.- | PP_1147 or PP_1989 | -

Genes: PP_3358, PP_1989, PP_1147, PP_2650, PP_3839, PP_2682, PP_4760, PP_2426, PP_2049

Subsystem: Naphthalene degradation